MD3_refined (SystemsBioinformatics/pub-data): MetaDraft reactions usr-iHN637
Organism: Lactiplantibacillus plantarum WCFS1
58 reactions and 36 genes.

- H+ [extracellular space] + L-Serine [extracellular space] ⇌ H+ [cytosol] + L-Serine [cytosol]. L serine reversible transport via proton symport, encoded by lp_0120 or lp_2240.
- C'-(3-Indolyl)-glycerol 3-phosphate + L-Serine → Glyceraldehyde 3-phosphate + H2O + L-Tryptophan in the cytosol. Tryptophan synthase (indoleglycerol phosphate) (EC 4.2.1.20), encoded by lp_1658.
- L-Rhamnulose 1-phosphate ⇌ Dihydroxyacetone phosphate + L-Lactaldehyde in the cytosol. Rhamnulose-1-phosphate aldolase (EC 4.1.2.19), encoded by lp_3592.
- H+ + NADH + Trans-Dec-2-enoyl-[acyl-carrier protein] → Decanoyl-ACP (n-C10:0ACP) + NAD+ in the cytosol. Enoyl-[acyl-carrier-protein] reductase (NADH) (n-C10:0) (EC 2.3.1.-), encoded by lp_0912.
- H+ + NADH + Trans-3-cis-7-myristoleoyl-[acyl-carrier protein] → NAD+ + Cis-tetradec-7-enoyl-[acyl-carrier protein] (n-C14:1) in the cytosol. Enoyl-[acyl-carrier-protein] reductase (NADH) (n-C14:1) (EC 1.3.1.9), encoded by lp_0912.
- CTP + H+ + 1,2-ditetradecanoyl-sn-glycerol 3-phosphate → CDP-1,2-ditetradecanoylglycerol + Diphosphate in the cytosol. CDP-diacylglycerol synthetase (n-C14:0) (EC 2.7.7.41), encoded by lp_1380.
- Allantoin [extracellular space] + H+ [extracellular space] ⇌ Allantoin [cytosol] + H+ [cytosol]. Allantoin transport in via proton symport, encoded by lp_3374.
- H+ + NADH + Trans-Hexadec-2-enoyl-[acyl-carrier protein] → NAD+ + Palmitoyl-ACP (n-C16:0ACP) in the cytosol. Enoyl-[acyl-carrier-protein] reductase (NADH) (n-C16:0) (EC 1.3.1.9), encoded by lp_0912.
- Glycerol 3-phosphate + Palmitoyl-ACP (n-C16:0ACP) → 1-hexadecanoyl-sn-glycerol 3-phosphate + Acyl carrier protein in the cytosol. Glycerol-3-phosphate acyltransferase (C16:0) (EC 2.3.1.15), encoded by lp_1842.
- Acyl carrier protein + Malonyl CoA ⇌ CoA + Malonyl-[acyl-carrier protein] in the cytosol. Malonyl-CoA-ACP transacylase (EC 2.3.1.-, 2.3.1.0, 2.3.1.39, 2.3.1.85, 2.3.1.86), encoded by lp_1672.
- Acyl carrier protein + Acetyl-CoA ⇌ Acetyl-ACP + CoA in the cytosol. Acetyl-CoA ACP transacylase (EC 2.3.1.-, 2.3.1.179, 2.3.1.180, 2.3.1.38, 2.3.1.41, 2.3.1.85, 2.3.1.86), encoded by lp_1629.
- ATP + Dihydroxyacetone → ADP + Dihydroxyacetone phosphate + H+ in the cytosol. Dihydroxyacetone kinase (EC 2.7.1.29), encoded by lp_1103.
- 2 H+ [extracellular space] + Sodium [cytosol] → 2 H+ [cytosol] + Sodium [extracellular space]. Sodium proton antiporter (H:NA is 2), encoded by lp_2608.
- H2O + 1-(5-Phosphoribosyl)-AMP → 1-(5-Phosphoribosyl)-5-[(5-phosphoribosylamino)methylideneamino]imidazole-4-carboxamide in the cytosol. Phosphoribosyl-AMP cyclohydrolase (EC 3.5.4.19), encoded by lp_2553.
- S-Ribosyl-L-homocysteine → 4,5-dihydroxy-2,3-pentanedione + L-Homocysteine in the cytosol. S-ribosylhomocysteine cleavage enzyme (EC 4.4.1.21), encoded by lp_0774.
- Hydrogen sulfide + O-Succinyl-L-homoserine ⇌ H+ + L-Homocysteine + Succinate in the cytosol. O-succinylhomoserine lyase (H2S) (EC 2.5.1.-, 2.5.1.48), encoded by lp_2536.
- 16 ATP + 4 Ferredoxin (reduced form 4:2) + 16 H2O + Nitrogen → 16 ADP + 4 Ferredoxin (oxidized form 4:2) + Hydrogen + 6 H+ + 2 Ammonium + 16 Phosphate in the cytosol. Nitrogenase, encoded by lp_2315.
- Hydrogen [cytosol] + 2 H+ [cytosol] + Menaquinone 8 [cytosol] → 2 H+ [extracellular space] + Menaquinol 8 [cytosol]. Hydrogenase (menaquinone8: 2 protons), encoded by lp_2926.
- H+ + NADH + Trans-Hex-2-enoyl-[acyl-carrier protein] → Hexanoyl-ACP (n-C6:0ACP) + NAD+ in the cytosol. Enoyl-[acyl-carrier-protein] reductase (NADH) (n-C6:0) (EC 2.3.1.-), encoded by lp_0912.
- C'-(3-Indolyl)-glycerol 3-phosphate → Glyceraldehyde 3-phosphate + Indole in the cytosol. Tryptophan synthase (indoleglycerol phosphate) (EC 4.1.2.8, 4.2.1.20), encoded by lp_1658.
- D-Alanine [extracellular space] + H+ [extracellular space] ⇌ D-Alanine [cytosol] + H+ [cytosol]. D-alanine transport via proton symport, encoded by lp_3339.
- H+ + NADH + Trans-3-cis-9-palmitoleoyl-[acyl-carrier protein] → Cis-hexadec-9-enoyl-[acyl-carrier protein] (n-C16:1) + NAD+ in the cytosol. Enoyl-[acyl-carrier-protein] reductase (NADH) (n-C16:1) (EC 1.3.1.9), encoded by lp_0912.
- Glycerol 3-phosphate + Cis-hexadec-9-enoyl-[acyl-carrier protein] (n-C16:1) → 1-hexadec-9-enoyl-sn-glycerol 3-phosphate + Acyl carrier protein in the cytosol. Glycerol-3-phosphate acyltransferase (C16:1) (EC 2.3.1.15), encoded by lp_1842.
- D-4'-Phosphopantothenate + CTP + L-Cysteine → N-((R)-4-Phosphopantothenoyl)-L-cysteine + CMP + H+ + Diphosphate in the cytosol. Phosphopantothenate-cysteine ligase (EC 6.3.2.5), encoded by lp_1614.
- N-((R)-4-Phosphopantothenoyl)-L-cysteine + H+ → CO2 + Pantetheine 4'-phosphate in the cytosol. Phosphopantothenoylcysteine decarboxylase (EC 4.1.1.36), encoded by lp_1614.
- H+ [extracellular space] + Riboflavin [extracellular space] → H+ [cytosol] + Riboflavin [cytosol]. Riboflavin transport in via proton symport, encoded by lp_1887.
- H+ + NADH + Trans-Oct-2-enoyl-[acyl-carrier protein] → NAD+ + Octanoyl-ACP (n-C8:0ACP) in the cytosol. Enoyl-[acyl-carrier-protein] reductase (NADH) (n-C8:0) (EC 2.3.1.-), encoded by lp_0912.
- CTP + H+ + 1,2-didodecanoyl-sn-glycerol 3-phosphate → CDP-1,2-didodecanoylglycerol + Diphosphate in the cytosol. CDP-diacylglycerol synthetase (n-C12:0) (EC 2.7.7.41), encoded by lp_1380.
- H+ + NADH + Trans-octadec-2-enoyl-[acyl-carrier protein] → NAD+ + Octadecanoyl-ACP (n-C18:0ACP) in the cytosol. Enoyl-[acyl-carrier-protein] reductase (NADH) (n-C18:0) (EC 1.3.1.9), encoded by lp_0912.
- Glycerol 3-phosphate + Octadecanoyl-ACP (n-C18:0ACP) → 1-octadecanoyl-sn-glycerol 3-phosphate + Acyl carrier protein in the cytosol. Glycerol-3-phosphate acyltransferase (C18:0) (EC 2.3.1.15), encoded by lp_1842.
- H+ + NADH + Trans-Dodec-2-enoyl-[acyl-carrier protein] → Dodecanoyl-ACP (n-C12:0ACP) + NAD+ in the cytosol. Enoyl-[acyl-carrier-protein] reductase (NADH) (n-C12:0) (EC 2.3.1.-), encoded by lp_0912.
- Dodecanoyl-ACP (n-C12:0ACP) + Glycerol 3-phosphate → 1-dodecanoyl-sn-glycerol 3-phosphate + Acyl carrier protein in the cytosol. Glycerol-3-phosphate acyltransferase (C12:0) (EC 2.3.1.15), encoded by lp_1629.
- Glycine [extracellular space] + H+ [extracellular space] → Glycine [cytosol] + H+ [cytosol]. Glycine reversible transport via proton symport, encoded by lp_0120 or lp_2240.
- CTP + H+ + 1,2-dihexadec-9-enoyl-sn-glycerol 3-phosphate → CDP-1,2-dihexadec-9-enoylglycerol + Diphosphate in the cytosol. CDP-diacylglycerol synthetase (n-C16:1) (EC 2.7.7.41), encoded by lp_1380.
- CTP + H+ + 1,2-dihexadecanoyl-sn-glycerol 3-phosphate → CDP-1,2-dihexadecanoylglycerol + Diphosphate in the cytosol. CDP-diacylglycerol synthetase (n-C16:0) (EC 2.7.7.41), encoded by lp_1380.
- H+ + NADH + Trans-3-cis-5-dodecenoyl-[acyl-carrier protein] → Cis-dodec-5-enoyl-[acyl-carrier protein] (n-C12:1) + NAD+ in the cytosol. Enoyl-[acyl-carrier-protein] reductase (NADH) (n-C12:1) (EC 1.3.1.9), encoded by lp_0912.
- Biotin [extracellular space] + H+ [extracellular space] → Biotin [cytosol] + H+ [cytosol]. Biotin uptake, encoded by lp_0336.
- H+ [extracellular space] + D-Lactate [extracellular space] ⇌ H+ [cytosol] + D-Lactate [cytosol]. D lactate transport via proton symport, encoded by lp_1814.
- D-Lactate + NAD+ ⇌ H+ + NADH + Pyruvate in the cytosol. D-lactate dehydrogenase (EC 1.1.1.28), encoded by lp_2057.
- CoA + Pyruvate ⇌ Acetyl-CoA + Formate in the cytosol. Pyruvate formate lyase (EC 2.3.1.54), encoded by lp_3313 and lp_3314.
- Acetyl-CoA + L-Homoserine ⇌ O Acetyl L homoserine + CoA in the cytosol. Homoserine O trans acetylase (EC 2.3.1.31), encoded by lp_2536.
- O Acetyl L homoserine + Hydrogen sulfide → Acetate + H+ + L-Homocysteine in the cytosol. O acetylhomoserine  thiol  lyase (EC 2.5.1.49), encoded by lp_2536.
- H+ + NADH + Trans-Tetradec-2-enoyl-[acyl-carrier protein] → Myristoyl-ACP (n-C14:0ACP) + NAD+ in the cytosol. Enoyl-[acyl-carrier-protein] reductase (NADH) (n-C14:0) (EC 2.3.1.-), encoded by lp_0912.
- Glycerol 3-phosphate + Myristoyl-ACP (n-C14:0ACP) → 1-tetradecanoyl-sn-glycerol 3-phosphate + Acyl carrier protein in the cytosol. Glycerol-3-phosphate acyltransferase (C14:0) (EC 2.3.1.15), encoded by lp_1629.
- L-Malate + NAD+ → CO2 + NADH + Pyruvate in the cytosol. Malic enzyme (NAD) (EC 1.1.1.38, 1.1.1.39), encoded by lp_1105.
- H+ + NADH + Trans-3-cis-11-vacceoyl-[acyl-carrier protein] → NAD+ + Cis-octadec-11-enoyl-[acyl-carrier protein] (n-C18:1) in the cytosol. Enoyl-[acyl-carrier-protein] reductase (NADH) (n-C18:1) (EC 1.3.1.9), encoded by lp_0912.
- Glycerol 3-phosphate + Cis-octadec-11-enoyl-[acyl-carrier protein] (n-C18:1) → 1-octadec-11-enoyl-sn-glycerol 3-phosphate + Acyl carrier protein in the cytosol. Glycerol-3-phosphate acyltransferase (C18:1) (EC 2.3.1.15), encoded by lp_1629.
- Chorismate + Ammonium → Anthranilate + H2O + H+ + Pyruvate in the cytosol. Anthranilate synthase 2 (EC 4.1.3.27), encoded by lp_1653.
- But-2-enoyl-[acyl-carrier protein] + H+ + NADH → Butyryl-ACP (n-C4:0ACP) + NAD+ in the cytosol. Enoyl-[acyl-carrier-protein] reductase (NADH) (n-C4:0) (EC 2.3.1.-), encoded by lp_0912.
- L-Glutamine + 5-[(5-phospho-1-deoxyribulos-1-ylamino)methylideneamino]-1-(5-phosphoribosyl)imidazole-4-carboxamide → 5-Amino-1-(5-Phospho-D-ribosyl)imidazole-4-carboxamide + D-erythro-1-(Imidazol-4-yl)glycerol 3-phosphate + L-Glutamate + H+ in the cytosol. Imidazole-glycerol-3-phosphate synthase (EC 2.4.2.-, 4.1.3.-), encoded by lp_2554.
- D-erythro-1-(Imidazol-4-yl)glycerol 3-phosphate → H2O + 3-(Imidazol-4-yl)-2-oxopropyl phosphate in the cytosol. Imidazoleglycerol-phosphate dehydratase (EC 4.2.1.19), encoded by lp_2558.
- L-Glutamate + H2O + NADP+ ⇌ 2-Oxoglutarate + H+ + NADPH + Ammonium in the cytosol. Glutamate dehydrogenase (NADP) (EC 1.4.1.13, 1.4.1.3, 1.4.1.4), encoded by lp_1169.
- Chorismate + L-Glutamine → Anthranilate + L-Glutamate + H+ + Pyruvate in the cytosol. Anthranilate synthase (EC 4.1.3.27), encoded by lp_1652.
- H+ [extracellular space] + D-Serine [extracellular space] ⇌ H+ [cytosol] + D-Serine [cytosol]. D-serine transport via proton symport, encoded by lp_3339.
- Citrate → Acetate + Oxaloacetate in the cytosol. Citrate lyase (EC 4.1.3.6), encoded by lp_1109 and lp_1107 and lp_1108.
- 2-Oxobutanoate + CoA → Formate + Propanoyl-CoA in the cytosol. 2-Oxobutanoate formate lyase (EC 2.3.1.-, 2.3.1.54), encoded by lp_2598 or lp_2596.
- CTP + H+ + 1,2-dioctadec-11-enoyl-sn-glycerol 3-phosphate → CDP-1,2-dioctadec-11-enoylglycerol + Diphosphate in the cytosol. CDP-diacylglycerol synthetase (n-C18:1) (EC 2.7.7.41), encoded by lp_1380.
- CTP + H+ + 1,2-dioctadecanoyl-sn-glycerol 3-phosphate → CDP-1,2-dioctadecanoylglycerol + Diphosphate in the cytosol. CDP-diacylglycerol synthetase (n-C18:0) (EC 2.7.7.41), encoded by lp_1380.

Genes: lp_0120, lp_2240, lp_3592, lp_0912, lp_1380, lp_3374, lp_1103, lp_2608, lp_1169, lp_2553, lp_0774, lp_2315, lp_1629, lp_1672, lp_2926, lp_1658, lp_2057, lp_3339, lp_1842, lp_1614, lp_1887, lp_2536, lp_2558, lp_0336, lp_3313, lp_3314, lp_1814, lp_1105, lp_1653, lp_2554, lp_1652, lp_1109, lp_1107, lp_1108, lp_2598, lp_2596